Organism: Homo sapiens
Category: Metabolic

## Description
A triglyceride (TG, triacylglycerol, TAG, or triacylglyceride) is an ester derived from glycerol and three fatty acids. Triglycerides are the main constituents of body fat in humans and other animals, as well as vegetable fat. They are also present in the blood to enable the bidirectional transference of adipose fat and blood glucose from the liver, and are a major component of human skin oils. (Wikipedia) De novo biosynthesis of triglycerides is also known as the phosphatidic acid pathway, and it is mainly associated with the liver and adipose tissue. All membrane-localized enzymes are coloured dark green in the image. First, dihydroxyacetone phosphate (or glycerone phosphate) from glycolysis is used by the cytosolic enzyme glycerol-3-phosphate dehydrogenase [NAD(+)] to synthesize sn-glycerol 3-phosphate. Second, the mitochondrial outer membrane enzyme glycerol-3-phosphate acyltransferase esterifies an acyl-group to the sn-1 position of sn-glycerol 3-phosphate to form 1-acyl-sn-glycerol 3-phosphate (lysophosphatidic acid or LPA). The next three steps are localized to the endoplasmic reticulum membrane. The enzyme 1-acyl-sn-glycerol-3-phosphate acyltransferase converts LPA into phosphatidic acid (1,2-diacyl-sn-glycerol 3-phosphate) by esterifying an acyl-group to the sn-2 position of the glycerol backbone. Next, magnesium-dependent phosphatidate phosphatase catalyzes the conversion of phosphatidic acid into diacylglycerol. Last, the enzyme diacylglycerol O-acyltransferase synthesizes triacylglycerol from diacylglycerol and a fatty acyl-CoA.

## Proteins
Glycerol-3-phosphate acyltransferase 1, mitochondrial (GPAM, Q9HCL2); Glycerol-3-phosphate dehydrogenase [NAD(+)], cytoplasmic (GPD1, P21695); 1-acyl-sn-glycerol-3-phosphate acyltransferase alpha (AGPAT1, Q99943); Diacylglycerol O-acyltransferase 1 (DGAT1, O75907); Phosphatidate phosphatase LPIN1 (LPIN1, Q14693)

## Metabolites
Coenzyme A; DG(20:3(8Z,11Z,14Z)/16:1(9Z)/0:0); Dihomo-gamma-Linolenoyl-CoA; Dihydroxyacetone phosphate; Docosahexaenoyl-CoA; Glycerol 3-phosphate; Hydrogen Ion; LPA(20:3(8Z,11Z,14Z)/0:0); NAD; NADH; PA(20:3(8Z,11Z,14Z)/16:1(9Z)); Palmitoleyl-CoA; Phosphate; TG(20:3(8Z,11Z,14Z)/16:1(9Z)/22:6(4Z,7Z,10Z,13Z,16Z,19Z)); Water

## Reactions and transport
1. NADH + Dihydroxyacetone phosphate + Hydrogen Ion => NAD + Glycerol 3-phosphate; catalysed by Glycerol-3-phosphate dehydrogenase [NAD(+)], cytoplasmic (GPD1)
2. Dihomo-gamma-Linolenoyl-CoA + Glycerol 3-phosphate => Coenzyme A + LPA(20:3(8Z,11Z,14Z)/0:0); catalysed by Glycerol-3-phosphate acyltransferase 1, mitochondrial (GPAM)
3. Palmitoleyl-CoA + LPA(20:3(8Z,11Z,14Z)/0:0) => Coenzyme A + PA(20:3(8Z,11Z,14Z)/16:1(9Z)); catalysed by 1-acyl-sn-glycerol-3-phosphate acyltransferase alpha (AGPAT1)
4. Water + PA(20:3(8Z,11Z,14Z)/16:1(9Z)) => DG(20:3(8Z,11Z,14Z)/16:1(9Z)/0:0) + Phosphate; catalysed by Phosphatidate phosphatase LPIN1 (LPIN1)
5. Docosahexaenoyl-CoA + DG(20:3(8Z,11Z,14Z)/16:1(9Z)/0:0) => Coenzyme A + TG(20:3(8Z,11Z,14Z)/16:1(9Z)/22:6(4Z,7Z,10Z,13Z,16Z,19Z)); catalysed by Diacylglycerol O-acyltransferase 1 (DGAT1)

## Linked pathways
Glycolysis via Dihydroxyacetone phosphate

## References
PMID 18238778, PMID 21873652, PMID 16214399, PMID 8944226, PMID 24549054, PMID 7772607, PMID 14702039, PMID 17974005

Pathway: De Novo Triacylglycerol Biosynthesis TG(20:3(8Z,11Z,14Z)/16:1(9Z)/22:6(4Z,7Z,10Z,13Z,16Z,19Z)) (SMP0034998, PW035900)